. (ModelSEED/MicrobiomeNotebooks): Reactions with no subsystem (part 1 of 2)
Organism: Roseburia inulinivorans DSM 16841
285 reactions and 221 genes.

1. [Acyl-carrier-protein] acetyltransferase
   CoA + Myristoyl-ACP <-> Myristoyl-CoA + ACP  (cytosol)
   Genes: ANKNCD_02430

2. myristoyl-glycerol-3-phosphate O-acyltransferase, EC 2.3.1.15
   Glycerol-3-phosphate + Myristoyl-CoA -> CoA + 1-tetradecanoyl-sn-glycerol 3-phosphate  (cytosol)
   Genes: ANKNCD_00995

3. 1-tetradecanoyl-sn-glycerol 3-phosphate O-acyltransferase (n-C14:0), EC 2.3.1.51
   H+ + Myristoyl-ACP + 1-tetradecanoyl-sn-glycerol 3-phosphate -> ACP + 1,2-ditetradecanoyl-sn-glycerol 3-phosphate  (cytosol)
   Genes: ANKNCD_01050 or ANKNCD_14230

4. acyl-[acyl-carrier-protein] synthetase  (n-C16:1), EC 6.2.1.20
   ATP + ACP + hexadecenoate -> PPi + AMP + 2 H+ + Hexadecenoyl-ACP  (cytosol)
   Genes: ANKNCD_02440 or ANKNCD_11265

5. glycerol-3-phosphate acyltransferase (C16:1), EC 2.3.1.15
   2 H+ + Glycerol-3-phosphate + Hexadecenoyl-ACP -> ACP + 1-hexadec-9-enoyl-sn-glycerol 3-phosphate  (cytosol)
   Genes: ANKNCD_00995

6. laurate-[acyl-carrier-protein] ligase, EC 6.2.1.20
   ATP + ddca + ACP -> PPi + AMP + H+ + Dodecanoyl-ACP  (cytosol)
   Genes: ANKNCD_02440 or ANKNCD_11265

7. glycerol-3-phosphate acyltransferase (C12:0), EC 2.3.1.15
   Glycerol-3-phosphate + Dodecanoyl-ACP -> ACP + 1-dodecanoyl-sn-glycerol 3-phosphate  (cytosol)
   Genes: ANKNCD_00995 and (ANKNCD_02440 or ANKNCD_11265)

8. acyl-[acyl-carrier-protein] synthetase  (n-C14:1), EC 6.2.1.20
   ATP + ACP + tetradecenoate -> PPi + AMP + 2 H+ + Tetradecenoyl-ACP  (cytosol)
   Genes: ANKNCD_02440 or ANKNCD_11265

9. glycerol-3-phosphate acyltransferase (C14:1), EC 2.3.1.15
   2 H+ + Glycerol-3-phosphate + Tetradecenoyl-ACP -> ACP + 1-tetradec-7-enoyl-sn-glycerol 3-phosphate  (cytosol)
   Genes: ANKNCD_00995 and (ANKNCD_02440 or ANKNCD_11265)

10. GramNegativeBiomass
   0.0332 DNA + 0.6256 Protein + 0.2202 mRNA + 0.00548423 CoM + 0.00548423 5-O-({[(2S)-1-{[(1S)-1-carboxylato-4-{[(1S)-1-carboxylato-4-{[(1S)-1,3-dicarboxylatopropyl]amino}-4-oxobutyl]amino}-4-oxobutyl]amino}-1-oxopropan-2-yl]oxy}phosphinato)-1-deoxy-1-(8-hydroxy-2,4-dioxo-2H-pyrimido[4,5-b]quinolin-3-id-10(4H)-yl)-D-ribitol + 0.00548423 Calomide + 0.00548423 HTP + 0.00548423 Tetrahydrofolate + 0.00548423 Acetyl-CoA + 0.00548423 CoA + 0.00548423 NAD + 0.00548423 NADH + 0.00548423 NADP + 0.00548423 NADPH + 0.00548423 Succinyl-CoA + 0.00548423 methanofuran b + 0.00548423 Putrescine + 0.00548423 Spermidine + 0.00548423 ACP + 0.0106068 2,3-bis-O-geranylgeranyl-sn-glycero-1-phosphoethanolamine + 0.0106068 (2S)-2,3-bis{[(3R,7R,11R)-3,7,11,15-tetramethylhexadecyl]oxy}propyl (1S,2R,3S,4S,5R,6R)-2,3,4,6-tetrahydroxy-5-(phosphonatooxy)cyclohexyl phosphate + 0.0106068 2,3-O-diphytanyl-sn-glycero-1-phospho-myo-inositol + 0.0106068 2,3-O-phytanyl-sn-glycero-1-phosphoethanolamine + 0.0106068 (2S,8S,12E,16E,20E)-2-azaniumyl-13,17,21,25-tetramethyl-5-oxido-8-{[(2E,6E,10E)-3,7,11,15-tetramethylhexadeca-2,6,10,14-tetraen-1-yl]oxy}-4,6,10-trioxa-5-phosphahexacosa-12,16,20,24-tetraen-1-oate 5-oxide + 0.0106068 (2S,8S,13R,17R,21R)-2-azaniumyl-13,17,21,25-tetramethyl-5-oxido-8-{[(3R,7R,11R)-3,7,11,15-tetramethylhexadecyl]oxy}-4,6,10-trioxa-5-phosphahexacosan-1-oate 5-oxide + 0.00432681 UDP-glucose + 0.00432681 UDP-galactose + 0.00432681 UDP-N-acetyl-D-galactosamine + 0.00432681 UDPglucuronate + 40 ATP + 40 H2O -> 0.00548423 Dimethylbenzimidazole + 0.00548423 Cobinamide + 39.9945 ADP + 0.00548423 apo-ACP + 39.9945 Phosphate + 40 H+ + Biomass  (cytosol)

11. Lysophospholipase L1 (2-acylglycerophosphotidate, n-C14:1) (periplasm), EC 3.1.1.5
   H2O + 1-tetradec-7-enoyl-sn-glycerol 3-phosphate -> 2 H+ + Glycerol-3-phosphate + tetradecenoate  (cytosol)
   Genes: ANKNCD_18925 or ANKNCD_04695

12. isopentadecanoyl-CDPdiacylglycerol:sn-glycerol-3-phosphate 3-phosphatidyltransferase, EC 2.7.8.5
   Glycerol-3-phosphate + CDP-1,2-diisopentadecanoylglycerol <-> CMP + Diisopentadecanoylphosphatidylglycerophosphate  (cytosol)
   Genes: ANKNCD_14035

13. anteisopentadecanoyl-glycerol-3-phosphate O-acyltransferase, EC 2.3.1.15
   Glycerol-3-phosphate + fa4coa -> CoA + 1-anteisopentadecanoyl-sn-glycerol 3-phosphate  (cytosol)
   Genes: ANKNCD_00995

14. isoheptadecanoyl-glycerol-3-phosphate O-acyltransferase, EC 2.3.1.15
   Glycerol-3-phosphate + fa11coa -> CoA + 1-isoheptadecanoyl-sn-glycerol 3-phosphate  (cytosol)
   Genes: ANKNCD_00995

15. Lysophospholipase L2 (2-acylglycerophosphotidate, n-C12:0), EC 3.1.1.5
   H2O + 2-dodecanoyl-sn-glycerol 3-phosphate <-> 2 H+ + Glycerol-3-phosphate + ddca  (cytosol)
   Genes: ANKNCD_18925 or ANKNCD_04695

16. Lysophospholipase L1 (2-acylglycerophosphotidate, n-C12:0) (periplasm), EC 3.1.1.5
   H2O + 1-dodecanoyl-sn-glycerol 3-phosphate <-> H+ + Glycerol-3-phosphate + ddca  (cytosol)
   Genes: ANKNCD_18925 or ANKNCD_04695

17. Lysophospholipase L2 (2-acylglycerophosphotidate, n-C18:1), EC 3.1.1.5
   H2O + 2-octadec-11-enoyl-sn-glycerol 3-phosphate <-> 2 H+ + Glycerol-3-phosphate + octadecenoate  (cytosol)
   Genes: ANKNCD_18925 or ANKNCD_04695

18. Lysophospholipase L1 (2-acylglycerophosphotidate, n-C18:1) (periplasm), EC 3.1.1.5
   H2O + 1-octadec-11-enoyl-sn-glycerol 3-phosphate <-> 2 H+ + Glycerol-3-phosphate + octadecenoate  (cytosol)
   Genes: ANKNCD_18925 or ANKNCD_04695

19. anteisopentadecanoyl-CDPdiacylglycerol:sn-glycerol-3-phosphate 3-phosphatidyltransferase, EC 2.7.8.5
   Glycerol-3-phosphate + CDP-1,2-dianteisopentadecanoylglycerol <-> CMP + Dianteisopentadecanoylphosphatidylglycerophosphate  (cytosol)
   Genes: ANKNCD_14035

20. Lysophospholipase L1 (2-acylglycerophosphotidate, n-C16:0) (periplasm), EC 3.1.1.5
   H2O + 1-hexadecanoyl-sn-glycerol 3-phosphate <-> 2 H+ + Glycerol-3-phosphate + Palmitate  (cytosol)
   Genes: ANKNCD_18925 or ANKNCD_04695

21. glycerol-3-phosphate acyltransferase (C18:0), EC 2.3.1.15
   H+ + Glycerol-3-phosphate + Octadecanoyl-ACP -> ACP + 1-octadecanoyl-sn-glycerol 3-phosphate  (cytosol)
   Genes: ANKNCD_00995

22. Lysophospholipase L1 (2-acylglycerophosphotidate, n-C18:0) (periplasm), EC 3.1.1.5
   H2O + 1-octadecanoyl-sn-glycerol 3-phosphate <-> H+ + Glycerol-3-phosphate + ocdca  (cytosol)
   Genes: ANKNCD_18925 or ANKNCD_04695

23. Phosphatidylglycerol synthase (n-C16:0), EC 2.7.8.5
   Glycerol-3-phosphate + CDP-1,2-dihexadecanoylglycerol <-> CMP + Phosphatidylglycerophosphate dihexadecanoyl  (cytosol)
   Genes: ANKNCD_14035

24. Phosphatidylglycerol synthase (n-C18:1), EC 2.7.8.5
   Glycerol-3-phosphate + CDP-1,2-dioctadec-11-enoylglycerol <-> CMP + Phosphatidylglycerophosphate dioctadec-11-enoyl  (cytosol)
   Genes: ANKNCD_14035

25. Lysophospholipase L2 (2-acylglycerophosphotidate, n-C18:0), EC 3.1.1.5
   H2O + 2-octadecanoyl-sn-glycerol 3-phosphate <-> 2 H+ + Glycerol-3-phosphate + ocdca  (cytosol)
   Genes: ANKNCD_18925 or ANKNCD_04695

26. isopentadecanoyl-glycerol-3-phosphate O-acyltransferase, EC 2.3.1.15
   Glycerol-3-phosphate + fa3coa -> CoA + 1-isopentadecanoyl-sn-glycerol 3-phosphate  (cytosol)
   Genes: ANKNCD_00995

27. isohexadecanoyl-CDPdiacylglycerol:sn-glycerol-3-phosphate 3-phosphatidyltransferase, EC 2.7.8.5
   Glycerol-3-phosphate + CDP-1,2-diisohexadecanoylglycerol <-> CMP + Diisohexadecanoylphosphatidylglycerophosphate  (cytosol)
   Genes: ANKNCD_14035

28. Lysophospholipase L2 (2-acylglycerophosphotidate, n-C16:1), EC 3.1.1.5
   H2O + 2-hexadec-9-enoyl-sn-glycerol 3-phosphate <-> 2 H+ + Glycerol-3-phosphate + hexadecenoate  (cytosol)
   Genes: ANKNCD_18925 or ANKNCD_04695

29. Phosphatidylglycerol synthase (n-C18:0), EC 2.7.8.5
   Glycerol-3-phosphate + CDP-1,2-dioctadecanoylglycerol <-> CMP + Phosphatidylglycerophosphate dioctadecanoyl  (cytosol)
   Genes: ANKNCD_14035

30. Lysophospholipase L2 (2-acylglycerophosphotidate, n-C16:0), EC 3.1.1.5
   H2O + 2-hexadecanoyl-sn-glycerol 3-phosphate <-> 2 H+ + Glycerol-3-phosphate + Palmitate  (cytosol)
   Genes: ANKNCD_18925 or ANKNCD_04695

31. glycerol-3-phosphate acyltransferase (C14:0), EC 2.3.1.15
   Glycerol-3-phosphate + Myristoyl-ACP -> ACP + 1-tetradecanoyl-sn-glycerol 3-phosphate  (cytosol)
   Genes: ANKNCD_00995

32. Lysophospholipase L1 (2-acylglycerophosphotidate, n-C14:0) (periplasm), EC 3.1.1.5
   H2O + 1-tetradecanoyl-sn-glycerol 3-phosphate <-> H+ + Glycerol-3-phosphate + Myristic acid  (cytosol)
   Genes: ANKNCD_18925 or ANKNCD_04695

33. isotetradecanoyl-glycerol-3-phosphate O-acyltransferase, EC 2.3.1.15
   Glycerol-3-phosphate + fa1coa -> CoA + 1-isotetradecanoyl-sn-glycerol 3-phosphate  (cytosol)
   Genes: ANKNCD_00995

34. glycerol-3-phosphate acyltransferase (C18:1), EC 2.3.1.15
   2 H+ + Glycerol-3-phosphate + Octadecenoyl-ACP -> ACP + 1-octadec-11-enoyl-sn-glycerol 3-phosphate  (cytosol)
   Genes: ANKNCD_00995

35. 1-octadec-7-enoyl-sn-glycerol 3-phosphate O-acyltransferase (n-C18:1), EC 2.3.1.51
   H+ + Octadecenoyl-ACP + 1-octadec-11-enoyl-sn-glycerol 3-phosphate -> ACP + 1,2-dioctadec-11-enoyl-sn-glycerol 3-phosphate  (cytosol)
   Genes: ANKNCD_01050 or ANKNCD_14230

36. diacylglycerol kinase (n-C18:1), EC 2.7.1.107
   ATP + 1,2-Diacyl-sn-glycerol dioctadec-11-enoyl <-> ADP + 1,2-dioctadec-11-enoyl-sn-glycerol 3-phosphate  (cytosol)
   Genes: ANKNCD_07045 or ANKNCD_16345 or ANKNCD_17460

37. CDP-diacylglycerol synthetase (n-C18:1), EC 2.7.7.41
   CTP + 1,2-dioctadec-11-enoyl-sn-glycerol 3-phosphate -> PPi + H+ + CDP-1,2-dioctadec-11-enoylglycerol  (cytosol)
   Genes: ANKNCD_13905

38. isohexadecanoyl-glycerol-3-phosphate O-acyltransferase, EC 2.3.1.15
   Glycerol-3-phosphate + fa6coa -> CoA + 1-isohexadecanoyl-sn-glycerol 3-phosphate  (cytosol)
   Genes: ANKNCD_00995

39. Phosphatidylglycerol synthase (n-C14:1), EC 2.7.8.5
   Glycerol-3-phosphate + CDP-1,2-ditetradec-7-enoylglycerol <-> CMP + Phosphatidylglycerophosphate ditetradec-7-enoyl  (cytosol)
   Genes: ANKNCD_14035

40. Lysophospholipase L2 (2-acylglycerophosphotidate, n-C14:0), EC 3.1.1.5
   H2O + 2-tetradecanoyl-sn-glycerol 3-phosphate <-> 2 H+ + Glycerol-3-phosphate + Myristic acid  (cytosol)
   Genes: ANKNCD_18925 or ANKNCD_04695

41. Glycerophosphodiester phosphodiesterase (Glycerophosphoserine), EC 3.1.4.46
   H2O + Glycerophosphoserine <-> L-Serine + H+ + Glycerol-3-phosphate  (cytosol)
   Genes: ANKNCD_04690

42. Protein synthesis (B. subtilis)
   0.760143 L-Alanine + 27.7021 H2O + 35.617 ATP + 0.437749 L-Arginine + 0.356744 L-Asparagine + 0.356744 L-Aspartate + 0.135503 L-Cysteine + 0.38947 L-Glutamine + 0.38947 L-Glutamate + 0.9066 Glycine + 0.140237 L-Histidine + 0.429905 L-Isoleucine + 0.666697 L-Leucine + 0.507799 L-Lysine + 0.227461 L-Methionine + 0.274117 L-Phenylalanine + 0.327128 L-Proline + 0.319284 L-Serine + 0.375405 L-Threonine + 0.0841142 L-Tryptophan + 0.204066 L-Tyrosine + 0.626262 L-Valine -> Protein + 35.617 ADP + 35.617 Phosphate + 35.617 H+  (cytosol)
   Genes: ANKNCD_06265 and ANKNCD_06170 and ANKNCD_13970 and ANKNCD_06150 and ANKNCD_08965 and ANKNCD_16320 and ANKNCD_15680 and ANKNCD_14965 and ANKNCD_04485 and ANKNCD_10390 and ANKNCD_06140 and ANKNCD_06145 and ANKNCD_13975 and ANKNCD_15785 and ANKNCD_04455 and ANKNCD_03895 and ANKNCD_04465 and ANKNCD_14645 and ANKNCD_06175 and ANKNCD_06260 and ANKNCD_16810 and ANKNCD_13865 and ANKNCD_08830 and ANKNCD_05845 and ANKNCD_18995 and ANKNCD_14165 and ANKNCD_06160 and ANKNCD_06190 and ANKNCD_08240 and ANKNCD_05875 and ANKNCD_16315 and ANKNCD_06200 and ANKNCD_06220 and ANKNCD_10395 and ANKNCD_06125 and ANKNCD_05430 and ANKNCD_11340 and ANKNCD_11315 and ANKNCD_06155 and ANKNCD_17645 and ANKNCD_05880 and ANKNCD_10385 and ANKNCD_11615 and ANKNCD_08295 and ANKNCD_06800 and ANKNCD_06130 and ANKNCD_06185 and ANKNCD_06210 and ANKNCD_05850 and ANKNCD_14650 and ANKNCD_04940 and ANKNCD_06180 and ANKNCD_01700 and ANKNCD_01705 and ANKNCD_10750 and ANKNCD_06205 and ANKNCD_15200 and ANKNCD_05840 and ANKNCD_06255 and ANKNCD_09140 and ANKNCD_11250 and ANKNCD_06225 and ANKNCD_13610 and ANKNCD_17080 and ANKNCD_14155 and ANKNCD_14725 and ANKNCD_06215 and ANKNCD_06195 and ANKNCD_06165 and ANKNCD_05855 and ANKNCD_06135 and ANKNCD_06275 and (ANKNCD_10380 or ANKNCD_17640)

43. anteisoheptadecanoyl-glycerol-3-phosphate O-acyltransferase, EC 2.3.1.15
   Glycerol-3-phosphate + fa12coa -> CoA + 1-anteisoheptadecanoyl-sn-glycerol 3-phosphate  (cytosol)
   Genes: ANKNCD_00995

44. glycerol-3-phosphate: acyl-coa acyltransferase (16:0), EC 2.3.1.15
   H+ + Glycerol-3-phosphate + Palmitoyl-CoA -> CoA + 1-hexadecanoyl-sn-glycerol 3-phosphate  (cytosol)
   Genes: ANKNCD_00995

45. anteisoheptadecanoyl-CDPdiacylglycerol:sn-glycerol-3-phosphate 3-phosphatidyltransferase, EC 2.7.8.5
   Glycerol-3-phosphate + CDP-1,2-dianteisoheptadecanoylglycerol <-> CMP + Dianteisoheptadecanoylphosphatidylglycerophosphate  (cytosol)
   Genes: ANKNCD_14035

46. Phosphatidylglycerol synthase (n-C14:0), EC 2.7.8.5
   Glycerol-3-phosphate + CDP-1,2-ditetradecanoylglycerol <-> CMP + Phosphatidylglycerophosphate ditetradecanoyl  (cytosol)
   Genes: ANKNCD_14035

47. isoheptadecanoyl-CDPdiacylglycerol:sn-glycerol-3-phosphate 3-phosphatidyltransferase, EC 2.7.8.5
   Glycerol-3-phosphate + CDP-1,2-diisoheptadecanoylglycerol <-> CMP + Diisoheptadecanoylphosphatidylglycerophosphate  (cytosol)
   Genes: ANKNCD_14035

48. glycerol-3-phosphate acyltransferase (C16:0), EC 2.3.1.15
   2 H+ + Glycerol-3-phosphate + Palmitoyl-ACP -> ACP + 1-hexadecanoyl-sn-glycerol 3-phosphate  (cytosol)
   Genes: ANKNCD_00995 or ANKNCD_02440 or ANKNCD_11265

49. Lysophospholipase L1 (2-acylglycerophosphotidate, n-C16:1) (periplasm), EC 3.1.1.5
   H2O + 1-hexadec-9-enoyl-sn-glycerol 3-phosphate <-> 2 H+ + Glycerol-3-phosphate + hexadecenoate  (cytosol)
   Genes: ANKNCD_18925 or ANKNCD_04695

50. isotetradecanoyl-CDPdiacylglycerol:sn-glycerol-3-phosphate 3-phosphatidyltransferase, EC 2.7.8.5
   Glycerol-3-phosphate + CDP-1,2-diisotetradecanoylglycerol <-> CMP + Diisotetradecanoylphosphatidylglycerophosphate  (cytosol)
   Genes: ANKNCD_14035

51. Phosphatidylglycerol synthase (n-C12:0), EC 2.7.8.5
   Glycerol-3-phosphate + CDP-1,2-didodecanoylglycerol <-> CMP + Phosphatidylglycerophosphate didodecanoyl  (cytosol)
   Genes: ANKNCD_14035

52. Phosphatidylglycerol synthase (n-C16:1), EC 2.7.8.5
   Glycerol-3-phosphate + CDP-1,2-dihexadec-9-enoylglycerol <-> CMP + Phosphatidylglycerophosphate dihexadec-9-enoyl  (cytosol)
   Genes: ANKNCD_14035

53. Lysophospholipase L1 (2-acylglycerophosphoethanolamine, n-C16:1) (periplasm), EC 3.1.1.5
   H2O + 1-Acyl-sn-glycero-3-phosphoethanolamine hexadec-9-enoyl <-> H+ + Glycerophosphoethanolamine + hexadecenoate  (cytosol)
   Genes: ANKNCD_18925 or ANKNCD_04695

54. Lysophospholipase L2 (2-acylglycerophosphoethanolamine, n-C12:0), EC 3.1.1.5
   H2O + 2-Acyl-sn-glycero-3-phosphoethanolamine dodecanoyl <-> H+ + Glycerophosphoethanolamine + ddca  (cytosol)
   Genes: ANKNCD_18925 or ANKNCD_04695

55. Lysophospholipase L1 (2-acylglycerophosphoethanolamine, n-C18:1) (periplasm), EC 3.1.1.5
   H2O + L-2-Lysophosphatidylethanolamine <-> H+ + Glycerophosphoethanolamine + octadecenoate  (cytosol)
   Genes: ANKNCD_18925 or ANKNCD_04695

56. Lysophospholipase L2 (2-acylglycerophosphoethanolamine, n-C16:0), EC 3.1.1.5
   H2O + 2-Acyl-sn-glycero-3-phosphoethanolamine (n-C16:0) <-> H+ + Palmitate + Glycerophosphoethanolamine  (cytosol)
   Genes: ANKNCD_18925 or ANKNCD_04695

57. Lysophospholipase L1 (2-acylglycerophosphoglycerol, n-C16:0) (periplasm), EC 3.1.1.5
   H2O + 1-Acyl-sn-glycero-3-phosphoglycerol hexadecanoyl <-> H+ + Palmitate + Glycerophosphoglycerol  (cytosol)
   Genes: ANKNCD_18925 or ANKNCD_04695

58. Lysophospholipase L2 (2-acylglycerophosphoglycerol, n-C16:0), EC 3.1.1.5
   H2O + 2-Acyl-sn-glycero-3-phosphoglycerol hexadecanoyl <-> H+ + Palmitate + Glycerophosphoglycerol  (cytosol)
   Genes: ANKNCD_18925 or ANKNCD_04695

59. Lysophospholipase L1 (2-acylglycerophosphoethanolamine, n-C16:0) (periplasm), EC 3.1.1.5
   H2O + 1-Acyl-sn-glycero-3-phosphoethanolamine hexadecanoyl <-> H+ + Palmitate + Glycerophosphoethanolamine  (cytosol)
   Genes: ANKNCD_18925 or ANKNCD_04695

60. Lysophospholipase L2 (2-acylglycerophosphoethanolamine, n-C18:1), EC 3.1.1.5
   H2O + 2-Acyl-sn-glycero-3-phosphoethanolamine octadec-11-enoyl <-> H+ + Glycerophosphoethanolamine + octadecenoate  (cytosol)
   Genes: ANKNCD_18925 or ANKNCD_04695

61. Lysophospholipase L2 (2-acylglycerophosphoethanolamine, n-C14:0), EC 3.1.1.5
   H2O + 2-Acyl-sn-glycero-3-phosphoethanolamine tetradecanoyl <-> H+ + Glycerophosphoethanolamine + Myristic acid  (cytosol)
   Genes: ANKNCD_18925 or ANKNCD_04695

62. Lysophospholipase L2 (2-acylglycerophosphoethanolamine, n-C18:0), EC 3.1.1.5
   H2O + 2-Acyl-sn-glycero-3-phosphoethanolamine (n-C18:0) <-> H+ + Glycerophosphoethanolamine + ocdca  (cytosol)
   Genes: ANKNCD_18925 or ANKNCD_04695

63. Lysophospholipase L1 (2-acylglycerophosphoethanolamine, n-C14:0) (periplasm), EC 3.1.1.5
   H2O + 1-Acyl-sn-glycero-3-phosphoethanolamine tetradecanoyl <-> H+ + Glycerophosphoethanolamine + Myristic acid  (cytosol)
   Genes: ANKNCD_18925 or ANKNCD_04695

64. Lysophospholipase L1 (2-acylglycerophosphoethanolamine, n-C12:0) (periplasm), EC 3.1.1.5
   H2O + 1-Acyl-sn-glycero-3-phosphoethanolamine dodecanoyl <-> H+ + Glycerophosphoethanolamine + ddca  (cytosol)
   Genes: ANKNCD_18925 or ANKNCD_04695

65. Lysophospholipase L1 (2-acylglycerophosphoethanolamine, n-C14:1) (periplasm), EC 3.1.1.5
   H2O + 1-Acyl-sn-glycero-3-phosphoethanolamine tetradec-7-enoyl <-> H+ + Glycerophosphoethanolamine + tetradecenoate  (cytosol)
   Genes: ANKNCD_18925 or ANKNCD_04695

66. Lysophospholipase L2 (2-acylglycerophosphoethanolamine, n-C16:1), EC 3.1.1.5
   H2O + 2-Acyl-sn-glycero-3-phosphoethanolamine hexadec-9-enoyl <-> H+ + Glycerophosphoethanolamine + hexadecenoate  (cytosol)
   Genes: ANKNCD_18925 or ANKNCD_04695

67. Lysophospholipase L1 (2-acylglycerophosphoglycerol, n-C16:1) (periplasm), EC 3.1.1.5
   H2O + 1-Acyl-sn-glycero-3-phosphoglycerol hexadec-9-enoyl <-> H+ + Glycerophosphoglycerol + hexadecenoate  (cytosol)
   Genes: ANKNCD_18925 or ANKNCD_04695

68. Glycerophosphodiester phosphodiesterase (Glycerophosphoglycerol), EC 3.1.4.46
   H2O + Glycerophosphoglycerol -> H+ + Glycerol-3-phosphate + Glycerol  (cytosol)
   Genes: ANKNCD_04690

69. stearoyl-cardiolipin synthase
   2 Phosphatidylglycerol dioctadecanoyl <-> Glycerol + Stearoylcardiolipin (B. subtilis)  (cytosol)
   Genes: ANKNCD_01310 or ANKNCD_11020

70. Lysophospholipase L2 (2-acylglycerophosphoglycerol, n-C12:0), EC 3.1.1.5
   H2O + 2-Acyl-sn-glycero-3-phosphoglycerol dodecanoyl <-> H+ + ddca + Glycerophosphoglycerol  (cytosol)
   Genes: ANKNCD_18925 or ANKNCD_04695

71. Lysophospholipase L1 (2-acylglycerophosphoglycerol, n-C12:0) (periplasm), EC 3.1.1.5
   H2O + 1-Acyl-sn-glycero-3-phosphoglycerol dodecanoyl <-> H+ + ddca + Glycerophosphoglycerol  (cytosol)
   Genes: ANKNCD_18925 or ANKNCD_04695

72. Lysophospholipase L1 (2-acylglycerophosphoglycerol, n-C18:0) (periplasm), EC 3.1.1.5
   H2O + 1-Acyl-sn-glycero-3-phosphoglycerol octadecanoyl <-> H+ + ocdca + Glycerophosphoglycerol  (cytosol)
   Genes: ANKNCD_18925 or ANKNCD_04695

73. Lysophospholipase L2 (2-acylglycerophosphoglycerol, n-C18:0), EC 3.1.1.5
   H2O + 2-Acyl-sn-glycero-3-phosphoglycerol octadecanoyl <-> H+ + ocdca + Glycerophosphoglycerol  (cytosol)
   Genes: ANKNCD_18925 or ANKNCD_04695

74. Lysophospholipase L1 (2-acylglycerophosphoglycerol, n-C14:1) (periplasm), EC 3.1.1.5
   H2O + 1-Acyl-sn-glycero-3-phosphoglycerol tetradec-7-enoyl <-> H+ + Glycerophosphoglycerol + tetradecenoate  (cytosol)
   Genes: ANKNCD_18925 or ANKNCD_04695

75. Lysophospholipase L2 (2-acylglycerophosphoglycerol, n-C14:0), EC 3.1.1.5
   H2O + 2-Acyl-sn-glycero-3-phosphoglycerol tetradecanoyl <-> H+ + Glycerophosphoglycerol + Myristic acid  (cytosol)
   Genes: ANKNCD_18925 or ANKNCD_04695

76. Lysophospholipase L2 (2-acylglycerophosphoglycerol, n-C18:1), EC 3.1.1.5
   H2O + 2-Acyl-sn-glycero-3-phosphoglycerol octadec-11-enoyl <-> H+ + Glycerophosphoglycerol + octadecenoate  (cytosol)
   Genes: ANKNCD_18925 or ANKNCD_04695

77. Lysophospholipase L1 (2-acylglycerophosphoglycerol, n-C14:0) (periplasm), EC 3.1.1.5
   H2O + 1-Acyl-sn-glycero-3-phosphoglycerol tetradecanoyl <-> H+ + Glycerophosphoglycerol + Myristic acid  (cytosol)
   Genes: ANKNCD_18925 or ANKNCD_04695

78. Lysophospholipase L1 (2-acylglycerophosphoglycerol, n-C18:1) (periplasm), EC 3.1.1.5
   H2O + 1-Acyl-sn-glycero-3-phosphoglycerol octadec-11-enoyl <-> H+ + Glycerophosphoglycerol + octadecenoate  (cytosol)
   Genes: ANKNCD_18925 or ANKNCD_04695

79. Lysophospholipase L2 (2-acylglycerophosphoglycerol, n-C16:1), EC 3.1.1.5
   H2O + 2-Acyl-sn-glycero-3-phosphoglycerol hexadec-9-enoyl <-> H+ + Glycerophosphoglycerol + hexadecenoate  (cytosol)
   Genes: ANKNCD_18925 or ANKNCD_04695

80. CDP-diacylglycerol synthetase (n-C14:0), EC 2.7.7.41
   CTP + 1,2-ditetradecanoyl-sn-glycerol 3-phosphate -> PPi + H+ + CDP-1,2-ditetradecanoylglycerol  (cytosol)
   Genes: ANKNCD_13905

81. aminopeptidase, EC 3.4.13.18
   H2O + gly-asp-L <-> Glycine + L-Aspartate  (cytosol)
   Genes: ANKNCD_01000 or ANKNCD_06240

82. Gly-Phe aminopeptidase, EC 3.4.11.2
   H2O + Gly-Phe <-> Glycine + L-Phenylalanine  (cytosol)
   Genes: ANKNCD_01000 or ANKNCD_06240

83. aminopeptidase, EC 3.4.13.18
   H2O + L-alanylglycine <-> Glycine + L-Alanine  (cytosol)
   Genes: ANKNCD_01000 or ANKNCD_06240

84. Gly-Try aminopeptidase, EC 3.4.11.2
   H2O + Gly-Tyr <-> Glycine + L-Tyrosine  (cytosol)
   Genes: ANKNCD_01000 or ANKNCD_06240

85. aminopeptidase, EC 3.4.13.18
   H2O + Gly-Gln <-> Glycine + L-Glutamine  (cytosol)
   Genes: ANKNCD_01000 or ANKNCD_06240

86. Gly-Cys aminopeptidase, EC 3.4.11.2
   H2O + Gly-Cys <-> Glycine + L-Cysteine  (cytosol)
   Genes: ANKNCD_01000 or ANKNCD_06240

87. methionyl aminopeptidase
   H2O + gly-glu-L <-> L-Glutamate + Glycine  (cytosol)
   Genes: ANKNCD_01000 or ANKNCD_06240

88. 10-Formyltetrahydrofolate:L-glutamate ligase (ADP-forming), EC 6.3.2.12, 6.3.2.17
   ATP + L-Glutamate + 10-Formyltetrahydrofolate -> ADP + Phosphate + H+ + 10-Formyl-THF-L-glutamate  (cytosol)
   Genes: (ANKNCD_11460 or ANKNCD_17325) and (ANKNCD_11460 or ANKNCD_17325)

89. methionyl aminopeptidase
   H2O + ala-L-glu-L <-> L-Glutamate + L-Alanine  (cytosol)
   Genes: ANKNCD_01000 or ANKNCD_06240

90. methionyl aminopeptidase
   H2O + ala-L-Thr-L <-> L-Alanine + L-Threonine  (cytosol)
   Genes: ANKNCD_01000 or ANKNCD_06240

91. aminopeptidase, EC 3.4.13.18
   H2O + ala-L-asp-L <-> L-Alanine + L-Aspartate  (cytosol)
   Genes: ANKNCD_01000 or ANKNCD_06240

92. aminopeptidase, EC 3.4.13.18
   H2O + Ala-His <-> L-Alanine + L-Histidine  (cytosol)
   Genes: ANKNCD_01000 or ANKNCD_06240

93. methionyl aminopeptidase
   H2O + H+ + met-L-ala-L <-> L-Alanine + L-Methionine  (cytosol)
   Genes: ANKNCD_01000 or ANKNCD_06240

94. aminopeptidase, EC 3.4.13.18
   H2O + Gly-Met <-> Glycine + L-Methionine  (cytosol)
   Genes: ANKNCD_01000 or ANKNCD_06240

95. Gly-Leu aminopeptidase, EC 3.4.11.2
   H2O + Gly-Leu <-> Glycine + L-Leucine  (cytosol)
   Genes: ANKNCD_01000 or ANKNCD_06240

96. methionyl aminopeptidase
   H2O + gly-asn-L <-> Glycine + L-Asparagine  (cytosol)
   Genes: ANKNCD_01000 or ANKNCD_06240

97. O-Succinyl-L-homoserine succinate-lyase (adding cysteine), EC 2.5.1.48
   Succinate + H+ + Cystathionine <-> L-Cysteine + O-Succinyl-L-homoserine  (cytosol)
   Genes: ANKNCD_12575 or ANKNCD_14365

98. 7-mercaptoheptanoate synthase
   7-oxoheptanoic acid + NADH + H+ + L-Cysteine -> 7-mercaptoheptanoic acid + NAD + L-Serine  (cytosol)

99. anteisopentadecanoyl-UDP-glucosyltransferase (monoglucosyl)
   UDP-glucose + 1,2-Dianteisopentadecanoyl-sn-glycerol <-> UDP + Monoglucosyl-1,2 dianteisopentadecanoylglycerol  (cytosol)
   Genes: ANKNCD_00990

100. anteisopentadecanoyl-UDP-glucosyltransferase (diglucosyl)
   UDP-glucose + Monoglucosyl-1,2 dianteisopentadecanoylglycerol <-> UDP + Diglucosyl-1,2 dianteisopentadecanoylglycerol  (cytosol)
   Genes: ANKNCD_00990

101. anteisopentadecanoyl-lipoteichoic acid synthesis (n=24), linked, unsubstituted, EC 2.7.8.12
   24 CDPglycerol + Diglucosyl-1,2 dianteisopentadecanoylglycerol <-> 24 CMP + 24 H+ + Anteisopentadecanoyllipoteichoic acid (n=24), linked, unsubstituted  (cytosol)
   Genes: ANKNCD_03215

102. Lactose galactohydrolase, EC 3.2.1.108, 3.2.1.23
   H2O + LACT <-> D-Glucose + Galactose  (cytosol)
   Genes: (ANKNCD_03365 or ANKNCD_08565 or ANKNCD_08730 or ANKNCD_08790 or ANKNCD_12065 or ANKNCD_15585) and ANKNCD_02080 and ANKNCD_02085

103. Maltodextrin glucosidase (maltotetraose)
   H2O + Maltotetraose <-> D-Glucose + Amylotriose  (cytosol)
   Genes: ANKNCD_08970

104. Maltodextrin glucosidase (maltoheptaose)
   H2O + Maltoheptaose <-> D-Glucose + Maltohexaose  (cytosol)
   Genes: ANKNCD_08970

105. beta-glucosidase (methyl-alpha-D-glucoside), EC 3.2.1.21
   H2O + alpha-Methyl-D-glucoside <-> D-Glucose + Methanol  (cytosol)
   Genes: ANKNCD_01990 or ANKNCD_01995 or ANKNCD_03545 or ANKNCD_03555 or ANKNCD_04680 or ANKNCD_07485 or ANKNCD_07490 or ANKNCD_08505 or ANKNCD_10865 or ANKNCD_10970 or ANKNCD_12090 or ANKNCD_19010

106. beta-glucosidase, EC 3.2.1.21
   H2O + beta-Methylglucoside <-> D-Glucose + Methanol  (cytosol)
   Genes: ANKNCD_01990 or ANKNCD_01995 or ANKNCD_03545 or ANKNCD_03555 or ANKNCD_04680 or ANKNCD_07485 or ANKNCD_07490 or ANKNCD_08505 or ANKNCD_10865 or ANKNCD_10970 or ANKNCD_12090 or ANKNCD_19010

107. Amylomaltase (maltohexaose), EC 2.4.1.25
   Maltose + Maltohexaose <-> D-Glucose + Maltoheptaose  (cytosol)
   Genes: ANKNCD_04260 or ANKNCD_06855 or ANKNCD_15410

108. Maltodextrin phosphorylase (maltohexaose)
   Phosphate + Maltohexaose <-> Glucose-1-phosphate + Maltopentaose  (cytosol)
   Genes: ANKNCD_09005 or ANKNCD_09145

109. Maltodextrin phosphorylase (maltopentaose)
   Phosphate + Maltopentaose <-> Glucose-1-phosphate + Maltotetraose  (cytosol)
   Genes: ANKNCD_09005 or ANKNCD_09145

110. 1,4-alpha-glucan-branching enzyme
   Phosphate + Glycogen <-> Glucose-1-phosphate + glycogen(n-1)  (cytosol)
   Genes: ANKNCD_09005 or ANKNCD_09145

111. glycogen synthase (ADPGlc), EC 2.4.1.21
   ADPglucose + glycogen(n-1) <-> ADP + Glycogen  (cytosol)
   Genes: ANKNCD_13345 or ANKNCD_14505

112. diacylglycerol kinase (n-C14:1), EC 2.7.1.107
   ATP + 1,2-Diacyl-sn-glycerol ditetradec-7-enoyl -> ADP + 1,2-ditetradec-7-enoyl-sn-glycerol 3-phosphate  (cytosol)
   Genes: ANKNCD_07045 or ANKNCD_16345 or ANKNCD_17460

113. CDP-diacylglycerol synthetase (n-C14:1), EC 2.7.7.41
   CTP + 1,2-ditetradec-7-enoyl-sn-glycerol 3-phosphate -> PPi + H+ + CDP-1,2-ditetradec-7-enoylglycerol  (cytosol)
   Genes: ANKNCD_13905

114. anteisoheptadecanoyl-Diacylglycerol kinase, EC 2.7.1.107
   ATP + 1,2-Dianteisoheptadecanoyl-sn-glycerol <-> ADP + 1,2-dianteisoheptadecanoyl-sn-glycerol 3-phosphate  (cytosol)
   Genes: ANKNCD_07045 or ANKNCD_16345 or ANKNCD_17460

115. anteisoheptadecanoyl-phosphatidate cytidylyltransferase, EC 2.7.7.41
   CTP + 1,2-dianteisoheptadecanoyl-sn-glycerol 3-phosphate -> PPi + H+ + CDP-1,2-dianteisoheptadecanoylglycerol  (cytosol)
   Genes: ANKNCD_13905

116. Phosphatidylserine decarboxylase (n-C14:0), EC 4.1.1.65
   2 H+ + phosphatidylserine ditetradecanoyl -> CO2 + phosphatidylethanolamine ditetradecanoyl  (cytosol)
   Genes: ANKNCD_09165

117. quinone reductase, EC 1.6.5.2, 1.6.5.3
   NADH + H+ + 2-Demethylmenaquinone 8 -> NAD + 2-Demethylmenaquinol 8  (cytosol)
   Genes: ANKNCD_05465

118. 13-methyl-3-oxo-tetra-decanoyl-ACP:NADP+ oxidoreductase, EC 1.1.1.0
   NADPH + H+ + 13-methyl-3-oxo-tetra-decanoyl-ACP <-> NADP + 13-methyl-3-hydroxy-tetra-decanoyl-ACP  (cytosol)
   Genes: ANKNCD_00280 or ANKNCD_02425 or ANKNCD_16250

119. Phosphatidylserine decarboxylase (n-C18:0), EC 4.1.1.65
   2 H+ + phosphatidylserine dioctadecanoyl -> CO2 + phosphatidylethanolamine dioctadecanoyl  (cytosol)
   Genes: ANKNCD_09165

120. anteisoheptadecanoyl-UDP-glucosyltransferase (monoglucosyl)
   UDP-glucose + 1,2-Dianteisoheptadecanoyl-sn-glycerol <-> UDP + Monoglucosyl-1,2 dianteisoheptadecanoylglycerol  (cytosol)
   Genes: ANKNCD_00990

121. anteisoheptadecanoyl-UDP-glucosyltransferase (diglucosyl)
   UDP-glucose + Monoglucosyl-1,2 dianteisoheptadecanoylglycerol <-> UDP + Diglucosyl-1,2 dianteisoheptadecanoylglycerol  (cytosol)
   Genes: ANKNCD_00990

122. anteisoheptadecanoyl-lipoteichoic acid synthesis (n=24), linked, unsubstituted, EC 2.7.8.12
   24 CDPglycerol + Diglucosyl-1,2 dianteisoheptadecanoylglycerol <-> 24 CMP + 24 H+ + Anteisoheptadecanoyllipoteichoic acid (n=24), linked, unsubstituted  (cytosol)
   Genes: ANKNCD_03215

123. ATP:L-selenomethione S-adenosyltransferase, EC 2.5.1.6
   H2O + ATP + Selenomethionine -> Phosphate + PPi + H+ + Se-Adenosylselenomethionine  (cytosol)
   Genes: ANKNCD_06690 or ANKNCD_18215

124. 8-methyl-3-oxo-nonanoyl-ACP:NADP+ oxidoreductase, EC 1.1.1.0
   NADPH + H+ + 8-methyl-3-oxo-nonanoyl-ACP <-> NADP + 8-methyl-3-hydroxy-nonanoyl-ACP  (cytosol)
   Genes: ANKNCD_00280 or ANKNCD_02425 or ANKNCD_16250

125. NAD kinase (dTTP), EC 2.7.1.23
   NAD + TTP -> NADP + H+ + dTDP  (cytosol)
   Genes: ANKNCD_13320

126. methionyl aminopeptidase
   H2O + gly-pro-L -> Glycine + L-Proline  (cytosol)
   Genes: ANKNCD_01000 or ANKNCD_06240

127. lactate oxidation, EC 1.1.2.3
   L-Lactate + Ubiquinone-8 -> Pyruvate + Ubiquinol-8  (cytosol)
   Genes: ANKNCD_13175 or ANKNCD_17300

128. UTP:pyruvate 2-O-phosphotransferase, EC 2.7.1.40
   Pyruvate + UTP -> UDP + Phosphoenolpyruvate + H+  (cytosol)
   Genes: ANKNCD_08175

129. CTP:pyruvate 2-O-phosphotransferase, EC 2.7.1.40
   Pyruvate + CTP -> Phosphoenolpyruvate + H+ + CDP  (cytosol)
   Genes: ANKNCD_08175

130. isopentadecanoyl-Diacylglycerol kinase, EC 2.7.1.107
   ATP + 1,2-Diisopentadecanoyl-sn-glycerol <-> ADP + 1,2-diisopentadecanoyl-sn-glycerol 3-phosphate  (cytosol)
   Genes: ANKNCD_07045 or ANKNCD_16345 or ANKNCD_17460

131. isopentadecanoyl-phosphatidate cytidylyltransferase, EC 2.7.7.41
   CTP + 1,2-diisopentadecanoyl-sn-glycerol 3-phosphate -> PPi + H+ + CDP-1,2-diisopentadecanoylglycerol  (cytosol)
   Genes: ANKNCD_13905

132. diacylglycerol kinase (n-C16:0), EC 2.7.1.107
   ATP + 1,2-Diacyl-sn-glycerol dihexadecanoyl -> ADP + 1,2-dihexadecanoyl-sn-glycerol 3-phosphate  (cytosol)
   Genes: ANKNCD_07045 or ANKNCD_16345 or ANKNCD_17460

133. CDP-diacylglycerol synthetase (n-C16:0), EC 2.7.7.41
   CTP + 1,2-dihexadecanoyl-sn-glycerol 3-phosphate -> PPi + H+ + CDP-1,2-dihexadecanoylglycerol  (cytosol)
   Genes: ANKNCD_13905

134. 4-methyl-3-oxo-pentanoyl-ACP:NADP+ oxidoreductase, EC 1.1.1.0
   NADPH + H+ + 4-methyl-3-oxo-pentanoyl-ACP <-> NADP + 4-methyl-3-hydroxy-pentanoyl-ACP  (cytosol)
   Genes: ANKNCD_00280 or ANKNCD_02425 or ANKNCD_16250

135. 10-methyl-3-oxo-undecanoyl-ACP:NADP+ oxidoreductase, EC 1.1.1.0
   NADPH + H+ + 10-methyl-3-oxo-undecanoyl-ACP <-> NADP + 10-methyl-3-hydroxy-undecanoyl-ACP  (cytosol)
   Genes: ANKNCD_00280 or ANKNCD_02425 or ANKNCD_16250

136. 5-methyl-3-oxo-hexanoyl-ACP:NADP+ oxidoreductase, EC 1.1.1.0
   NADPH + H+ + 5-methyl-3-oxo-hexanoyl-ACP <-> NADP + 5-methyl-3-hydroxy-hexanoyl-ACP  (cytosol)
   Genes: ANKNCD_00280 or ANKNCD_02425 or ANKNCD_16250

137. 5-methyl-3-hydroxy-hexanoyl-ACP hydro-lyase, EC 4.2.1.0
   5-methyl-3-hydroxy-hexanoyl-ACP <-> H2O + 5-methyl-trans-hex-2-enoyl-ACP  (cytosol)
   Genes: ANKNCD_02415